Histidine metabolism - Serratia sp. B1
KEGG pathway serb00340
Organism: Serratia sp. B1 (Prokaryotes > Bacteria > Enterobacteria > Serratia)
The steps and any description are KEGG's general ones. This genome's genes are matched to them by orthology.
Only part of this genome's gene assignments is listed here.
Class: Metabolism > Amino acid metabolism

Histidine biosynthesis, PRPP => histidine (module M00026, complete in this genome)
1) 5-Phospho-alpha-D-ribose 1-diphosphate <=> 1-(5-Phospho-D-ribosyl)-ATP. 1-(5-Phospho-D-ribosyl)-ATP + Diphosphate <=> ATP + 5-Phospho-alpha-D-ribose 1-diphosphate (R01071, EC 2.4.2.17). Catalysed by ATP phosphoribosyltransferase: hisG (QEP77_14445).
2) 1-(5-Phospho-D-ribosyl)-ATP => Phosphoribosyl-AMP. 1-(5-Phospho-D-ribosyl)-ATP + H2O <=> Phosphoribosyl-AMP + Diphosphate (R04035, EC 3.6.1.31). Catalysed by phosphoribosyl-AMP cyclohydrolase / phosphoribosyl-ATP pyrophosphohydrolase: hisIE (QEP77_14480).
3) Phosphoribosyl-AMP => 5-(5-Phospho-D-ribosylaminoformimino)-1-(5-phosphoribosyl)-imidazole-4-carboxamide. Phosphoribosyl-AMP + H2O <=> 5-(5-Phospho-D-ribosylaminoformimino)-1-(5-phosphoribosyl)-imidazole-4-carboxamide (R04037, EC 3.5.4.19). Catalysed by phosphoribosyl-AMP cyclohydrolase / phosphoribosyl-ATP pyrophosphohydrolase: hisIE.
4) 5-(5-Phospho-D-ribosylaminoformimino)-1-(5-phosphoribosyl)-imidazole-4-carboxamide <=> N-(5'-Phospho-D-1'-ribulosylformimino)-5-amino-1-(5''-phospho-D-ribosyl)-4-imidazolecarboxamide (R04640, EC 5.3.1.16). Catalysed by phosphoribosylformimino-5-aminoimidazole carboxamide ribotide isomerase: hisA (QEP77_14470).
5) N-(5'-Phospho-D-1'-ribulosylformimino)-5-amino-1-(5''-phospho-D-ribosyl)-4-imidazolecarboxamide => D-erythro-1-(Imidazol-4-yl)glycerol 3-phosphate. N-(5'-Phospho-D-1'-ribulosylformimino)-5-amino-1-(5''-phospho-D-ribosyl)-4-imidazolecarboxamide + L-Glutamine <=> D-erythro-1-(Imidazol-4-yl)glycerol 3-phosphate + 1-(5'-Phosphoribosyl)-5-amino-4-imidazolecarboxamide + L-Glutamate (R04558, EC 4.3.2.10). Catalysed by imidazole glycerol-phosphate synthase subunit HisF: hisF (QEP77_14475); imidazole glycerol-phosphate synthase subunit HisH: hisH (QEP77_14465).
6) D-erythro-1-(Imidazol-4-yl)glycerol 3-phosphate => 3-(Imidazol-4-yl)-2-oxopropyl phosphate. D-erythro-1-(Imidazol-4-yl)glycerol 3-phosphate <=> 3-(Imidazol-4-yl)-2-oxopropyl phosphate + H2O (R03457, EC 4.2.1.19). Catalysed by imidazoleglycerol-phosphate dehydratase / histidinol-phosphatase: hisB (QEP77_14460).
7) 3-(Imidazol-4-yl)-2-oxopropyl phosphate <=> L-Histidinol phosphate. L-Histidinol phosphate + 2-Oxoglutarate <=> 3-(Imidazol-4-yl)-2-oxopropyl phosphate + L-Glutamate (R03243, EC 2.6.1.9). Catalysed by histidinol-phosphate aminotransferase: hisC (QEP77_14455).
8) L-Histidinol phosphate => L-Histidinol. L-Histidinol phosphate + H2O <=> L-Histidinol + Orthophosphate (R03013, EC 3.1.3.15). Catalysed by imidazoleglycerol-phosphate dehydratase / histidinol-phosphatase: hisB.
9) L-Histidinol => L-Histidinal. L-Histidinol + NAD+ <=> L-Histidinal + NADH + H+ (R03012, EC 1.1.1.23). Catalysed by histidinol dehydrogenase: hisD (QEP77_14450).
10) L-Histidinal => L-Histidine. L-Histidinal + H2O + NAD+ <=> L-Histidine + NADH + H+ (R01163, EC 1.1.1.23). Catalysed by histidinol dehydrogenase: hisD.

Histidine degradation, histidine => N-formiminoglutamate => glutamate (module M00045, complete in this genome)
1) L-Histidine => Urocanate. L-Histidine <=> Urocanate + Ammonia (R01168, EC 4.3.1.3). Catalysed by histidine ammonia-lyase: hutH (QEP77_19180).
2) Urocanate => 4-Imidazolone-5-propanoate. 4-Imidazolone-5-propanoate <=> Urocanate + H2O (R02914, EC 4.2.1.49). Catalysed by urocanate hydratase: hutU (QEP77_19175).
3) 4-Imidazolone-5-propanoate => N-Formimino-L-glutamate. 4-Imidazolone-5-propanoate + H2O <=> N-Formimino-L-glutamate (R02288, EC 3.5.2.7). Catalysed by imidazolonepropionase: hutI (QEP77_12120).
4) N-Formimino-L-glutamate => N-Formyl-L-glutamate. Reaction R02286.
5) N-Formyl-L-glutamate => L-Glutamate. N-Formyl-L-glutamate + H2O <=> Formate + L-Glutamate (R00525, EC 3.5.1.68). Catalysed by N-formylglutamate deformylase: hutG (QEP77_12125).

Further reactions
* L-Glutamate + L-Cysteine => gamma-L-Glutamyl-L-cysteine. ATP + L-Glutamate + L-Cysteine <=> ADP + Orthophosphate + gamma-L-Glutamyl-L-cysteine (R00894, EC 6.3.2.2). Catalysed by glutamate---cysteine ligase: gshA (QEP77_18930).

Modules complete in this genome
* Histidine biosynthesis, PRPP => histidine (M00026)
* Histidine degradation, histidine => N-formiminoglutamate => glutamate (M00045)
